Reactions with no subsystem in an organism or community that the file does not name (part 2 of 4)
Subsystem of ec042 (PaulineGHG/aucomana), a genome-scale metabolic model of an organism or community that the file does not name. It holds 807 reactions and 904 genes.

reaction | equation | compartment | EC | gene rule | PMID
6-phospho-beta-glucosidase | D-cellobiose 6'-phosphate + H2O => D-glucopyranose 6-phosphate + D-glucopyranose | cytosol | - | (EC042_2909) or (EC042_1899) or (EC042_3113) | -
phosphoglucomutase | a phosphoglucomutase + α-glucose 1,6-bisphosphate <=> D-glucopyranose 6-phosphate + a phosphorylated phosphoglucomutase | cytosol | - | EC042_0716 | -
phosphoglucomutase | a phosphorylated phosphoglucomutase + α-D-glucopyranose 1-phosphate <=> α-glucose 1,6-bisphosphate + a phosphoglucomutase | cytosol | - | EC042_0716 | -
Cellobiose:orthophosphate alpha-D-glucosyltransferase | D-cellobiose + phosphate <=> D-glucopyranose + α-D-glucopyranose 1-phosphate | cytosol | - | EC042_1898 | -
ADP compounds hydrolase | ADP-α-D-glucose + H2O <=> AMP + α-D-glucopyranose 1-phosphate + 2 H+ | cytosol | - | EC042_3658 | -
RXN-18999 | 2-O-(α-D-glucopyranosyl)-D-glycerate + phosphate <=> α-D-glucopyranose 1-phosphate + D-glycerate | cytosol | - | EC042_3202 | -
probable tartrate dehydrogenase/decarboxylase (D-malate dehydrogenase [decarboxylating]) | L-tartrate + H+ <=> D-glycerate + CO2 | cytosol | - | EC042_1965 | -
glucose isomerase | D-glucopyranose <=> keto-D-fructose | cytosol | - | EC042_3871 | -
4-alpha-glucanotransferase | D-glucopyranose + maltopentaose <=> maltotetraose + maltose | cytosol | - | EC042_3677 | -
4-alpha-glucanotransferase | maltohexaose + D-glucopyranose <=> maltopentaose + maltose | cytosol | - | EC042_3677 | -
Maltodextrin glucosidase (maltopentaose) | maltopentaose + H2O => maltotetraose + D-glucopyranose | cytosol | - | (EC042_4251) or (EC042_0435) or (EC042_3989) | -
ABC-10-RXN.cp | ATP [cytosol] + iron(III)-enterobactin complex [extracellular] + H2O [cytosol] => ADP [cytosol] + phosphate [cytosol] + iron(III)-enterobactin complex [cytosol] + H+ [cytosol] | several | - | EC042_0626 | -
RXN-20025 | H+ + iron(III)-enterobactin complex + 3 H2O => iron(III)-[N-(2,3-dihydroxybenzoyl)-L-serine] complex + 2 N-(2,3-dihydroxybenzoyl)-L-serine | cytosol | - | EC042_0622 | -
RXN0-6938 | iron(III)-enterobactin complex + H2O => iron(III)-[N-(2,3-dihydroxybenzoyl)-L-serine trimer] complex + H+ | cytosol | - | EC042_0622 | -
RXN-20023 | iron(III)-[N-(2,3-dihydroxybenzoyl)-L-serine trimer] complex + H2O + H+ => iron(III)-[(2,3-dihydroxybenzoylserine)2] complex + N-(2,3-dihydroxybenzoyl)-L-serine | cytosol | - | EC042_0622 | -
RXN-20024 | iron(III)-[(2,3-dihydroxybenzoylserine)2] complex + H2O + H+ => iron(III)-[N-(2,3-dihydroxybenzoyl)-L-serine] complex + N-(2,3-dihydroxybenzoyl)-L-serine | cytosol | - | EC042_0622 | -
Maltose-ABC transport | maltose [extracellular] + ATP [cytosol] + H2O [cytosol] => maltose [cytosol] + ADP [cytosol] + phosphate [cytosol] + H+ [cytosol] | several | - | EC042_4404 | -
galactose/methyl galactoside ABC transporter, ATP-binding protein | H2O [cytosol] + ATP [cytosol] + L-arabinose [extracellular] => phosphate [cytosol] + ADP [cytosol] + H+ [cytosol] + L-arabinose [cytosol] | several | - | (EC042_2064) or (EC042_2062) or (EC042_2063) or (EC042_2382) or (EC042_4136) | -
nickel ABC transporter, ATP-binding protein | Ni2+ [extracellular] + ATP [cytosol] + H2O [cytosol] => Ni2+ [cytosol] + ADP [cytosol] + phosphate [cytosol] + H+ [cytosol] | several | - | (EC042_3759) or (EC042_3758) or (EC042_3760) or (EC042_3757) or (EC042_3756) | -
ABC-23-RXN.cp | ATP [cytosol] + H2O [cytosol] + an alkylphosphonate [extracellular] => ADP [cytosol] + phosphate [cytosol] + an alkylphosphonate [cytosol] + H+ [cytosol] | several | - | EC042_4472 | -
Spermidine-ABC transport | ATP [cytosol] + spermidine [extracellular] + H2O [cytosol] => ADP [cytosol] + phosphate [cytosol] + spermidine [cytosol] + H+ [cytosol] | several | - | EC042_1196 | -
bifunctional glutathionylspermidine synthetase/amidase [includes glutathionylspermidine synthase; glutathionylspermidine amidase] | glutathionylspermidine + H2O <=> glutathione + spermidine | cytosol | - | EC042_3278 | -
gamma-glutamyltranspeptidase | glutathione + glycyl-glycine => γ-L-glutamyl-glycylglycine + L-cysteinylglycine | cytosol | - | (EC042_2234A) or (EC042_3708) | -
RXN-19629 | 2 glutathione + S-sulfo-L-cysteine => glutathione disulfide + L-cysteine + sulfite + H+ | cytosol | - | (EC042_0940) or (EC042_1234) | -
RXN-8315 | sulfite + H+ <=> hydrogensulfite | cytosol | - | - | -
RXN-19922 | S-adenosyl-L-methionine + glutathione => S-methylglutathione + S-adenosyl-L-homocysteine + H+ | cytosol | - | EC042_2050 | -
arsenate reductase | thiarsahydroxy-[arsenate reductase] + glutathione + H+ => S-glutathionyl-thiarsahydroxy-[arsenate reductase] + H2O | cytosol | - | (EC042_3788) or (EC042_2696) or (EC042_3920) | -
arsenate reductase | S-glutathionyl-thiarsahydroxy-[arsenate reductase] + a glutaredoxin dithiol => S-arsorososulfanethiol-[arsenate reductase] + a [glutaredoxin]-glutathione disulfide + H2O | cytosol | - | (EC042_3920) or (EC042_3788) or (EC042_2696) | -
arsenate reductase | S-arsorososulfanethiol-[arsenate reductase] + 2 H2O => an [arsenate reductase]-L-cysteine + arsenite + H+ | cytosol | - | (EC042_3788) or (EC042_2696) or (EC042_3920) | -
arsenate reductase | an [arsenate reductase]-L-cysteine + arsenate + H+ => thiarsahydroxy-[arsenate reductase] + H2O | cytosol | - | (EC042_3788) or (EC042_2696) or (EC042_3920) | -
RXN-22316 | arsenite <=> arsenite2- + H+ | cytosol | - | - | -
RXN-22317 | arsenite2- <=> arsenite3- + H+ | cytosol | - | - | -
putrescine aminotransferase | spermidine + 2-oxoglutarate <=> N-(3-aminopropyl)-4-aminobutanal + L-glutamate | cytosol | - | EC042_3366 | -
aromatic-amino-acid aminotransferase | an aromatic amino acid + 2-oxoglutarate <=> an aromatic 2-oxo-acid + L-glutamate | cytosol | - | EC042_4422 | -
amine transaminase | an aliphatic α,ω-diamine + 2-oxoglutarate <=> L-glutamate + Aliphatic-Omega-Amino-Aldehydes | cytosol | - | EC042_3366 | -
bifunctional FolC protein [includes: folylpolyglutamate synthase; dihydrofolate synthase] | a (6S)-5-formyltetrahydrofolate + L-glutamate + ATP => a (6S)-5-formyltetrahydrofolate + ADP + phosphate | cytosol | - | EC042_2556 | -
tRNA-queuosine glutamyltransferase | queuosine at position 34 of a tRNAAsp + ATP + L-glutamate => glutamyl-queuosine at position 34 of a tRNAAsp + diphosphate + 2 H+ + AMP | cytosol | - | EC042_0144 | -
ribosomal protein S6 modification protein | a [protein] C-terminal L-glutamate + L-glutamate + ATP => a [protein] C-terminal α-L-glutamate-α-L-glutamate + ADP + phosphate + H+ | cytosol | - | EC042_0943 | -
putrescine ABC transporter, ATP-binding protein | ATP [cytosol] + putrescine [extracellular] + H2O [cytosol] => ADP [cytosol] + phosphate [cytosol] + putrescine [cytosol] + H+ [cytosol] | several | - | (EC042_0946) or (EC042_1196) | -
Orthophosphate-ABC transport | phosphate [extracellular] + H2O [cytosol] + ATP [cytosol] => ADP [cytosol] + 2 phosphate [cytosol] + H+ [cytosol] | several | - | EC042_4077 | -
ribose ABC transporter, ATP-binding protein | ATP [cytosol] + D-ribopyranose [extracellular] + H2O [cytosol] => ADP [cytosol] + phosphate [cytosol] + D-ribopyranose [cytosol] + H+ [cytosol] | several | - | (EC042_4136) or (EC042_4138) | -
RXN-14883 | aldehydo-D-ribose <=> D-ribopyranose | cytosol | - | - | -
Thiamin-ABC transport | ATP [cytosol] + thiamine [extracellular] + H2O [cytosol] => ADP [cytosol] + phosphate [cytosol] + thiamine [cytosol] + H+ [cytosol] | several | - | EC042_0069 | -
Thiamin:beta 2-methyl-4-aminopyrimidine-5-methenyltransferase | pyridine + thiamine => heteropyrithiamine + 5-(2-hydroxyethyl)-4-methylthiazole | cytosol | - | EC042_0462 | -
xylose ABC transporter | ATP [cytosol] + H2O [cytosol] + D-xylose [extracellular] => ADP [cytosol] + phosphate [cytosol] + H+ [cytosol] + D-xylose [cytosol] | several | - | (EC042_2064) or (EC042_2062) or (EC042_2063) or (EC042_2382) or (EC042_4136) | -
galactose/methyl galactoside ABC transporter, ATP-binding protein | D-allose [extracellular] + ATP [cytosol] + H2O [cytosol] => D-allose [cytosol] + ADP [cytosol] + phosphate [cytosol] + H+ [cytosol] | several | - | (EC042_2064) or (EC042_2062) or (EC042_2063) or (EC042_2382) or (EC042_4136) | -
Cob(1)alamin transport via ABC system | ATP [cytosol] + cob(I)alamin [extracellular] + H2O [cytosol] => phosphate [cytosol] + ADP [cytosol] + cob(I)alamin [cytosol] + H+ [cytosol] | several | - | EC042_1876 | -
cob(I)alamin adenosyltransferase | ATP + cob(I)alamin + H2O => adenosylcobalamin + diphosphate + phosphate | cytosol | - | EC042_2658 | -
taurine ABC transporter, ATP-binding protein | taurine [extracellular] + ATP [cytosol] + H2O [cytosol] => taurine [cytosol] + ADP [cytosol] + phosphate [cytosol] + H+ [cytosol] | several | - | EC042_0400 | -
Thiosulfate-ABC transport | ATP [cytosol] + thiosulfate [extracellular] + H2O [cytosol] => ADP [cytosol] + phosphate [cytosol] + thiosulfate [cytosol] + H+ [cytosol] | several | - | EC042_2631 | -
putative thiosulfate sulfurtransferase | thiosulfate + a reduced thioredoxin => an oxidized thioredoxin + sulfite + hydrogen sulfide + H+ | cytosol | - | (EC042_3685) or (EC042_1922) | -
Sulfate-ABC transport | ATP [cytosol] + sulfate [extracellular] + H2O [cytosol] => ADP [cytosol] + sulfate [cytosol] + phosphate [cytosol] + H+ [cytosol] | several | - | EC042_2631 | -
C-esterase (in animal tissues) | H2O + an acetyl ester => an alcohol + acetate + H+ | cytosol | - | (EC042_0514) or (EC042_3673) | -
N-acylpeptide hydrolase | an N-acylated peptide + H2O => an N-acylated amino acid + a peptide | cytosol | - | EC042_1444 | -
probable acylphosphatase | H2O + an acyl phosphate => phosphate + a carboxylate + H+ | cytosol | - | EC042_1054 | -
putative adenylate cyclase | ATP => cyclic-AMP + diphosphate | cytosol | - | (EC042_4181) or (EC042_3347) or (EC042_2925) or (EC042_2729) | -
Adenosine 3',5'-phosphate 5'-nucleotidohydrolase | cyclic-AMP + H2O => H+ + AMP | cytosol | - | EC042_3323 | -
ADP compounds hydrolase | an ADP-sugar + H2O => AMP + an α-D-aldose 1-phosphate + 2 H+ | cytosol | - | EC042_3658 | -
alkaline phosphatase | a phosphate monoester + H2O => an alcohol + phosphate | cytosol | - | (EC042_0416) or (EC042_2947) | -
putative allophanate hydrolase | urea-1-carboxylate + H2O + 3 H+ => 2 ammonium + 2 CO2 | cytosol | - | (EC042_0728) or (EC042_0729) | -
Acylamide amidohydrolase AmiE | a monocarboxylic acid amide + H2O => a monocarboxylate + ammonium | cytosol | - | (EC042_0661) or (EC042_4666) | -
Acylase I | an N-acylated aliphatic-L-amino acid + H2O => a carboxylate + an aliphatic L-amino acid | cytosol | - | EC042_1455 | -
Peptidyl-tRNA hydrolase | H2O + an N-modified aminoacyl-[tRNA] => an N-modified amino acid + H+ + an uncharged tRNA | cytosol | - | (EC042_1261) or (EC042_1268) or (EC042_0295) or (EC042_0190) | -
ATP phosphohydrolase (protein-secreting) | ATP + H2O => ADP + phosphate + H+ | cytosol | - | EC042_3161 | -
beta-lactamase | H2O + a β-lactam => a substituted β-amino acid + H+ | cytosol | - | (EC042_0406) or (EC042_4626) | -
carbonic anhydrase | carbonic acid <=> H2O + CO2 | cytosol | - | (EC042_0125) or (EC042_0376) or (EC042_0037) or (EC042_1263) | -
B-esterase | a carboxylic ester + H2O => an alcohol + a carboxylate + H+ | cytosol | - | EC042_3673 | -
CDP-diacylglycerol pyrophosphatase | a CDP-diacylglycerol + H2O => a 1,2-diacyl-sn-glycerol 3-phosphate + CMP + 2 H+ | cytosol | - | (EC042_4351) or (EC042_4292) | -
arylsulfatase A | a sulfatide + H2O => a cerebroside + H+ + sulfate | cytosol | - | EC042_4175 | -
citrate lyase | citrate => oxaloacetate + acetate | cytosol | - | (EC042_0652) or (EC042_0653A) or (EC042_0653) | -
2',3'-cyclic-nucleotide 2'-phosphodiesterase | H2O + a ribonucleoside 2',3'-cyclic phosphate => a ribonucleoside 3'-phosphate + H+ | cytosol | - | (EC042_4316) or (EC042_4694) | -
uridine kinase | cytidine + GTP => H+ + CMP + GDP | cytosol | - | EC042_2304 | -
(2S,3R)-aldose dehydrogenase | a D-threo-aldose + NAD+ <=> a (2S,3R)-aldono-1,5-lactone + NADH + H+ | cytosol | - | EC042_0331 | -
D-cysteine desulfhydrase | H2O + D-cysteine => ammonium + pyruvate + hydrogen sulfide | cytosol | - | EC042_2080 | -
2,4-dienoyl-CoA reductase [NADPH] | (2E,4Z)-deca-2,4-dienoyl-CoA + NADPH + H+ => (2E)-dec-2-enoyl-CoA + NADP+ | cytosol | - | EC042_3374 | -
endopolyphosphatase | a polyphosphate + H2O <=> an oligophosphate | cytosol | - | EC042_2938 | -
FAEES | a long-chain acyl ethyl ester + H2O => a long-chain fatty acid + ethanol + H+ | cytosol | - | EC042_3673 | -
polypeptide deformylase | H2O + N-formyl-L-methionine => L-methionine + formate | cytosol | - | EC042_3563 | -
alpha-D-Glucose 6-phosphate ketol-isomerase | α-D-glucose 6-phosphate <=> β-D-glucose 6-phosphate | cytosol | - | EC042_4395 | -
putative carboxypeptidase | a peptide with a penultimate glycine + H2O => a peptide with a C-terminal glycine + an amino acid | cytosol | - | EC042_1442 | -
gamma-glutamyltranspeptidase | an amino acid + a 5-L-glutamyl-[peptide] => an α-(5-L-glutamyl)-amino acid + a peptide + 2 H+ | cytosol | - | (EC042_2234A) or (EC042_3708) | -
Glucokinase | a D-hexose + ATP => D-hexose 6-phosphate + ADP + H+ | cytosol | - | EC042_2607 | -
N-Benzoylglycine amidohydrolase | H2O + hippurate => glycine + benzoate | cytosol | - | EC042_1455 | -
low specificity L-threonine aldolase | L-allo-threonine <=> glycine + acetaldehyde | cytosol | - | EC042_0962 | -
putative aldehyde ferredoxin oxidoreductase | H2O + 2 an oxidized ferredoxin [iron-sulfur] cluster + acetaldehyde => acetate + 3 H+ + 2 a reduced ferredoxin [iron-sulfur] cluster | cytosol | - | EC042_1841 | -
RXN-20190 | 4 a reduced ferredoxin [iron-sulfur] cluster + acetylene + 8 ATP + 8 H2O => 4 an oxidized ferredoxin [iron-sulfur] cluster + H2 + ethene + 8 ADP + 8 phosphate + 4 H+ | cytosol | - | EC042_2345 | -
Knallgas reaction | 2 H2 + dioxygen => 2 H2O | cytosol | - | EC042_1059 | -
putative aldehyde ferredoxin oxidoreductase | an aldehyde + H2O + 2 an oxidized ferredoxin [iron-sulfur] cluster => a carboxylate + 3 H+ + 2 a reduced ferredoxin [iron-sulfur] cluster | cytosol | - | EC042_1841 | -
L-cysteine:tRNA sulfurtransferase | a cytosine32 in tRNA + an [L-cysteine desulfurase]-S-sulfanyl-L-cysteine + ATP + H+ + 2 a reduced ferredoxin [iron-sulfur] cluster => an [L-cysteine desulfurase]-L-cysteine + a 2-thiocytosine32 in tRNA + AMP + diphosphate + 2 an oxidized ferredoxin [iron-sulfur] cluster | cytosol | - | EC042_1462 | -
putative aldehyde ferredoxin oxidoreductase | formaldehyde + H2O + 2 an oxidized ferredoxin [iron-sulfur] cluster => formate + 3 H+ + 2 a reduced ferredoxin [iron-sulfur] cluster | cytosol | - | EC042_1841 | -
putative aldehyde ferredoxin oxidoreductase | crotonaldehyde + H2O + 2 an oxidized ferredoxin [iron-sulfur] cluster => crotonate + 3 H+ + 2 a reduced ferredoxin [iron-sulfur] cluster | cytosol | - | EC042_1841 | -
putative aldehyde ferredoxin oxidoreductase | 1-butanal + H2O + 2 an oxidized ferredoxin [iron-sulfur] cluster => butanoate + 3 H+ + 2 a reduced ferredoxin [iron-sulfur] cluster | cytosol | - | EC042_1841 | -
putative aldehyde ferredoxin oxidoreductase | 1-propanal + H2O + 2 an oxidized ferredoxin [iron-sulfur] cluster => 2 a reduced ferredoxin [iron-sulfur] cluster + propanoate + 3 H+ | cytosol | - | EC042_1841 | -
Propionate--CoA ligase (ADP-forming) | propanoate + ATP + coenzyme A <=> propanoyl-CoA + ADP + phosphate | cytosol | - | EC042_2790 | -
Acetyl-CoA:propanoate CoA-transferase | propanoyl-CoA + (S)-lactate <=> propanoate + (S)-lactoyl-CoA | cytosol | - | EC042_1861 | -
putative aldehyde ferredoxin oxidoreductase | glutaraldehyde + H2O + 2 an oxidized ferredoxin [iron-sulfur] cluster => glutarate semialdehyde + 2 a reduced ferredoxin [iron-sulfur] cluster + 3 H+ | cytosol | - | EC042_1841 | -
low specificity L-threonine aldolase | L-threo-3-phenylserine <=> glycine + benzaldehyde | cytosol | - | EC042_0962 | -
low specificity L-threonine aldolase | 4-hydroxy-L-threonine <=> glycine + glycolaldehyde | cytosol | - | EC042_0962 | -
L-iditol:NAD+ 2-oxidoreductase | L-iditol + NAD+ <=> keto-L-sorbose + NADH + H+ | cytosol | - | (EC042_2749) or (EC042_1940) or (EC042_1942) | -
L-tartrate dehydratase | L-tartrate => H2O + oxaloacetate | cytosol | - | (EC042_3355) or (EC042_3356) | -
CPN | a protein with a basic C-terminal amino-acid + H2O => a peptide + a basic amino acid | cytosol | - | EC042_1442 | -
lysophospholipase L2 | a 1-acyl-sn-glycero-3-phosphocholine + H2O => H+ + a carboxylate + sn-glycero-3-phosphocholine | cytosol | - | (EC042_4205) or (EC042_0544) | -
6-phospho-alpha-glucosidase | α-maltose 6'-phosphate + H2O => D-glucopyranose + D-glucopyranose 6-phosphate | cytosol | - | EC042_4038 | -
putative mannose-1-phosphate guanylyltransferase | GDP + H+ + α-D-mannose 1-phosphate => phosphate + GDP-α-D-mannose | cytosol | - | (EC042_2286 and EC042_2276) or (EC042_2288) or (EC042_2276) or (EC042_2286) | -
GDP-mannose mannosyl hydrolase) | GDP-α-D-mannose + H2O => D-mannose + H+ + GDP | cytosol | - | EC042_2288 | -
methionyl-tRNA formyltransferase | an N10-formyltetrahydrofolate + an L-methionyl-[initiator tRNAMet] => a tetrahydrofolate + an N-formyl-L-methionyl-[initiator tRNAmet] + H+ | cytosol | - | EC042_3564 | -
hydrogenase-4 | 2 H+ + 2 e- => H2 | cytosol | - | (EC042_2913) or (EC042_2917) or (EC042_2687) or (EC042_2685) or (EC042_2684) or (EC042_2683) or (EC042_2686) or (EC042_2688) or (EC042_2682) or (EC042_2690) or (EC042_2689) or (EC042_2691) or (EC042_2916) | -
putative N-acylglucosamine 2-epimerase | an N-acyl-D-glucosamine <=> an N-acyl-D-mannosamine | cytosol | - | EC042_4254 | -
N-acylneuraminate-9-phosphatase | an N-acyl-neuraminate 9-phosphate + H2O => an N-acyl-neuraminate + phosphate | cytosol | - | EC042_3488 | -
N-methyl-L-amino-acid oxidase | an Nα-methyl L-amino acid + dioxygen + H2O => an L-amino acid + formaldehyde + hydrogen peroxide | cytosol | - | EC042_1126 | -
RXN-9559 | formaldehyde + norfuraneol => 4-hydroxy-5-methyl-2-methylene-3(2H)-furanone + H2O | cytosol | - | - | -
putative amino acid racemase | an L-amino acid <=> a D-amino acid | cytosol | - | (EC042_3642) or (EC042_3158) | -
putative flavin reductase (pyrimidine utilization protein F) | 2 H+ + riboflavin + NADPH => reduced riboflavin + NADP+ | cytosol | - | (EC042_1591) or (EC042_1028) or (EC042_1082) or (EC042_4070) or (EC042_4222) | -
ATP phosphohydrolase (protein-secreting) | a nucleoside triphosphate + H2O => phosphate + a nucleoside diphosphate + H+ | cytosol | - | (EC042_2660) or (EC042_3161) | -
polyribonucleotide nucleotidyltransferase | a single-stranded RNA + phosphate <=> a single-stranded RNA + a nucleoside diphosphate | cytosol | - | (EC042_3455) or (EC042_3544) | -
ribonuclease PH | a ribonucleic acid + phosphate <=> a ribonucleic acid + a nucleoside diphosphate | cytosol | - | EC042_3949 | -
DNA-directed RNA polymerase omega chain | a nucleoside triphosphate + a ribonucleic acid <=> diphosphate + a ribonucleic acid | cytosol | - | (EC042_4355) or (EC042_3571) or (EC042_3982) or (EC042_4354) or (EC042_4415) or (EC042_4258) or (EC042_3815) or (EC042_4474) | -
poly(A) polymerase | ATP + a ribonucleic acid => diphosphate + a ribonucleic acid | cytosol | - | EC042_0143 | -
RXN0-4223 | H2O + a ribonucleic acid => a nucleoside 5'-monophosphate | cytosol | - | EC042_1821 | -
nucleoside triphosphate pyrophosphohydrolase | a nucleoside triphosphate + H2O => a nucleoside 5'-monophosphate + diphosphate + H+ | cytosol | - | EC042_2980 | -
fumarate hydratase class I, aerobic | enol-oxaloacetate => oxaloacetate | cytosol | - | (EC042_1780) or (EC042_0749) | -
peptidyl-prolyl cis-trans isomerase D | a [protein]-L-proline (ω = 180) <=> a [protein]-L-proline (ω = 0) | cytosol | - | (EC042_0568) or (EC042_0030) or (EC042_0474) or (EC042_0057) or (EC042_3608) or (EC042_4153) or (EC042_0479) or (EC042_4688) or (EC042_3610) or (EC042_3625) | -
Japanese radish peroxidase | 2 a phenolic donor + hydrogen peroxide => 2 a phenoxyl radical of a phenolic donor + 2 H2O | cytosol | - | (EC042_2681) or (EC042_4318) | -
Phenylpyruvate keto-enol-isomerase | 3-phenyl-2-oxopropanoate <=> enol-phenylpyruvate | cytosol | - | - | -
phosphoserine phosphatase | L(or D)-O-phosphoserine + H2O + H+ => serine + phosphate | cytosol | - | (EC042_2680) or (EC042_4885) or (EC042_4053) | -
ANase | H2O + a purine ribonucleoside => D-ribofuranose + a purine base | cytosol | - | (EC042_0032) or (EC042_2395) | -
RXN-14882 | aldehydo-D-ribose <=> D-ribofuranose | cytosol | - | - | -
pyrazinamidase/nicotinamidase | pyrazinamide + H2O => ammonium + pyrazine-2-carboxylate | cytosol | - | (EC042_0661) or (EC042_1934) or (EC042_4666) | -
1-pyrroline-5-carboxylate dehydrogenase | (S)-1-pyrroline-5-carboxylate + 2 H2O + NAD+ => H+ + L-glutamate + NADH | cytosol | - | EC042_1089 | -
quinone oxidoreductase | NADPH + 2 a quinone + H+ => 2 a semiquinone + NADP+ | cytosol | - | EC042_4419 | -
oxygen-insensitive NADPH nitroreductase | a C-nitro compound + 2 NADPH + 2 H+ => a hydroxylamino group-containing compound + 2 NADP+ + H2O | cytosol | - | EC042_0942 | -
R4-RXN | an organic hydroperoxide + NADH + H+ => an alcohol + H2O + NAD+ | cytosol | - | (EC042_0645) or (EC042_0644) | -
ribonucleoside-diphosphate reductase 1 | a reduced thioredoxin + a ribonucleoside diphosphate => a 2'-deoxyribonucleoside 5'-diphosphate + an oxidized thioredoxin + H2O | cytosol | - | (EC042_2873) or (EC042_2475) or (EC042_2874) or (EC042_2474) or (EC042_2982) | -
pyrimidine-specific ribonucleoside hydrolase (cytidine/uridine-specific hydrolase) | a pyrimidine nucleoside + H2O + H+ => a pyrimidine base + D-ribofuranose | cytosol | - | EC042_2395 | -
ribulokinase | ATP + ribulose <=> ADP + L(or D)-ribulose 5-phosphate + H+ | cytosol | - | EC042_0066 | -
holo-[acyl-carrier-protein] synthase | an apo-AsbD acyl-carrier protein + coenzyme A <=> adenosine 3',5'-bisphosphate + a holo-[AsbD acyl-carrier protein] + H+ | cytosol | - | (EC042_2767) or (EC042_3755) | -
Adenosine 3',5'-bisphosphate 3'(2')-phosphohydrolase | adenosine 3',5'-bisphosphate + H2O => phosphate + AMP | cytosol | - | EC042_4695 | -
holo-[acyl-carrier-protein] synthase | an apo-[VibB aryl-carrier protein] + coenzyme A <=> a holo-[VibB aryl-carrier protein] + adenosine 3',5'-bisphosphate + H+ | cytosol | - | (EC042_2767) or (EC042_3755) or (EC042_4069) | -
enterobactin synthetase component E [includes: 2,3-dihydroxybenzoate-AMP ligase; S-dihydroxybenzoyltransferase] | 2,3-dihydroxybenzoate + a holo-[VibB aryl-carrier protein] + ATP => a 2,3-dihydroxybenzoyl-[VibB] + AMP + diphosphate | cytosol | - | EC042_0632 | -
dihydroneopterin aldolase | 7,8-dihydromonapterin => glycolaldehyde + 6-(hydroxymethyl)-7,8-dihydropterin | cytosol | - | (EC042_2544) or (EC042_3352) | -
inositol-1-monophosphatase | a myo-inositol monophosphate + H2O => myo-inositol + phosphate | cytosol | - | (EC042_2737) or (EC042_1078) | -
inositol-1-monophosphatase | 1D-myo-inositol 5-monophosphate + H2O => phosphate + myo-inositol | cytosol | - | (EC042_2737) or (EC042_1078) | -
inositol-1-monophosphatase | 1D-myo-inositol 6-monophosphate + H2O => myo-inositol + phosphate | cytosol | - | (EC042_2737) or (EC042_1078) | -
ubiquinone/menaquinone biosynthesis methyltransferase | S-adenosyl-L-methionine + a 2-demethylmenaquinol => a menaquinol + S-adenosyl-L-homocysteine + H+ | cytosol | - | EC042_4213 | -
cytochrome bd-II oxidase | 2 a menaquinol [cytosol] + 4 H+ [cytosol] + dioxygen [cytosol] => 2 a menaquinone [cytosol] + 4 H+ [extracellular] + 2 H2O [cytosol] | several | - | (EC042_1064) or (EC042_1063) | -
NADH-quinone oxidoreductase | a menaquinone + NADH + H+ => NAD+ + a menaquinol | cytosol | - | (EC042_2519) or (EC042_2517) or (EC042_2524) or (EC042_2521) or (EC042_2525) or (EC042_2528) or (EC042_2520) or (EC042_2526) or (EC042_2529) or (EC042_2518) or (EC042_2527) or (EC042_2522) or (EC042_2523) | -
NADH-quinone oxidoreductase | a menaquinone + H+ + NADH => NAD+ + a menaquinol | cytosol | - | (EC042_2519) or (EC042_2517) or (EC042_2524) or (EC042_2521) or (EC042_2525) or (EC042_2528) or (EC042_2520) or (EC042_2526) or (EC042_2529) or (EC042_2518) or (EC042_2527) or (EC042_2522) or (EC042_2523) | -
ATP-dependent RNA helicase | wound RNA + ATP + H2O => an unwound RNA + ADP + phosphate + H+ | cytosol | - | (EC042_0887) or (EC042_2780) or (EC042_4157) or (EC042_4815 and EC042_0062) or (EC042_3453) or (EC042_1461) or (EC042_0148) | -
ATP-dependent DNA helicase | H2O + a supercoiled duplex DNA + ATP => ADP + phosphate + H+ + 2 a single stranded DNA | cytosol | - | (EC042_4202) or (EC042_4155) or (EC042_4193) or (EC042_3985) or (EC042_pAA068) or (EC042_1048) or (EC042_0889) | -
exodeoxyribonuclease 7 large subunit | a single stranded DNA + H2O => a ribonucleoside 5'-monophosphate + a single-stranded oligodeoxyribonucleotide | cytosol | - | (EC042_0460) or (EC042_2710) | -
Adenosine 5'-monophosphate phosphohydrolase | a ribonucleoside 5'-monophosphate + H2O => a ribonucleoside + phosphate | cytosol | - | (EC042_4316) or (EC042_0520) | -
Probable endonuclease IV | a single stranded DNA + H2O => a 5'-phosphooligonucleotide | cytosol | - | EC042_2392 | -
DNA primase | a ribonucleoside triphosphate + a single stranded DNA => diphosphate + ssDNA/pppN(pN)n-1 hybrid | cytosol | - | (EC042_3359) or (EC042_3963) or (EC042_4002) | -
putative hydantoinase (amidohydrolase) | hydantoin + H2O <=> N-carbamoylglycine + H+ | cytosol | - | EC042_3084 | -
peptidoglycan transpeptidase (Gram-negative bacteria) | 2 a peptidoglycan dimer (meso-diaminopimelate containing) => a peptidoglycan with D,D cross-links (meso-diaminopimelate containing) + D-alanine | cytosol | - | (EC042_0930 and EC042_0667) or (EC042_3473) or (EC042_2255) or (EC042_0930) or (EC042_4626) or (EC042_0667) | -
putative chitobiose-phosphate hydrolase | N,N'-diacetylchitobiose + H2O => N-acetyl-β-D-glucosaminyl-(1→4)-D-glucosamine + acetate | cytosol | - | EC042_1898 | -
4-hydroxybenzoate nonaprenyltransferase | an isoprenoid diphosphate + 4-Hydroxybenzoate => a 4-hydroxy-3-polyprenylbenzoate + diphosphate | cytosol | - | EC042_4409 | -
RXN-15309 | a 4-hydroxy-3-polyprenylbenzoate + H+ => a 2-(all-trans-polyprenyl)phenol + CO2 | cytosol | - | EC042_4221 | -
RXN-18459 | a 2-(all-trans-polyprenyl)phenol + dioxygen + NADPH + H+ => a 3-(all-trans-polyprenyl)benzene-1,2-diol + H2O + NADP+ | cytosol | - | EC042_4215 | -
ribosomal RNA large subunit methyltransferase A | S-adenosyl-L-methionine + a guanine745 in 23S rRNA => an N1-methylguanine745 in 23S rRNA + S-adenosyl-L-homocysteine + H+ | cytosol | - | EC042_1987 | -
ribosomal RNA small subunit methyltransferase C | a guanine2445 in 23S rRNA + S-adenosyl-L-methionine => S-adenosyl-L-homocysteine + an N2-methylguanine2445 in 23S rRNA + H+ | cytosol | - | EC042_4866 | -
ribosomal RNA small subunit methyltransferase C | S-adenosyl-L-methionine + a guanine1207 in 16S rRNA => S-adenosyl-L-homocysteine + an N2-methylguanine1207 in 16S rRNA + H+ | cytosol | - | EC042_4866 | -
23S rRNA (guanosine-2'-O-)-methyltransferase | S-adenosyl-L-methionine + guanosine2251 in 23S rRNA => 2-O-methylguanosine2251 in 23S rRNA + S-adenosyl-L-homocysteine + H+ | cytosol | - | EC042_4653 | -
ribosomal RNA small subunit methyltransferase B | S-adenosyl-L-methionine + a cytosine967 in 16S rRNA => a 5-methylcytosine967 in 16S rRNA + S-adenosyl-L-homocysteine + H+ | cytosol | - | EC042_3565 | -
ribosomal RNA large subunit methyltransferase A | S-adenosyl-L-methionine + a guanine748 in 23S rRNA => S-adenosyl-L-homocysteine + an N1-methylguanine748 in 23S rRNA + H+ | cytosol | - | EC042_1987 | -
23S rRNA (uracil-5-)-methyltransferase | S-adenosyl-L-methionine + a uracil747 in 23S rRNA => a 5-methyluracil747 in 23S rRNA + S-adenosyl-L-homocysteine + H+ | cytosol | - | EC042_0950 | -
23s rRNA (uracil-5-)-methyltransferase | S-adenosyl-L-methionine + a uracil1939 in 23S rRNA => a 5-methyluracil1939 in 23S rRNA + S-adenosyl-L-homocysteine + H+ | cytosol | - | EC042_2982 | -
16S rRNA (adenine1518-N6/adenine1519-N6)-dimethyltransferase | 4 S-adenosyl-L-methionine + adenine1518/adenine1519 in 16S rRNA => N6-dimethyladenine1518/N6-dimethyladenine1519in 16S rRNA + 4 S-adenosyl-L-homocysteine + 4 H+ | cytosol | - | EC042_0055 | -
ribosomal RNA small subunit methyltransferase C | S-adenosyl-L-methionine + a guanine1835 in 23S rRNA => S-adenosyl-L-homocysteine + an N2-methylguanine1835 in 23S rRNA + H+ | cytosol | - | EC042_4866 | -
16S rRNA (cytosine1402-N4)-methyltransferase | S-adenosyl-L-methionine + a cytidine1402 in 16S rRNA => S-adenosyl-L-homocysteine + an N4-methylcytidine1402 in 16S rRNA + H+ | cytosol | - | EC042_0083 | -
3-demethylubiquinone-9 3-methyltransferase | S-adenosyl-L-methionine + a 3-demethyubiquinol => an ubiquinol + S-adenosyl-L-homocysteine + H+ | cytosol | - | (EC042_2472) or (EC042_4213) | -
cytochrome o ubiquinol oxidase | 2 an ubiquinol [cytosol] + dioxygen [cytosol] + 8 H+ [cytosol] => 2 a ubiquinone [cytosol] + 8 H+ [extracellular] + 2 H2O [cytosol] | several | - | (EC042_0468) or (EC042_0470) or (EC042_0469) or (EC042_0467) or (EC042_0466) | -
cytochrome b561 homolog | 2 superoxide [extracellular] + a ubiquinone [cytosol] + 2 H+ [cytosol] => 2 dioxygen [extracellular] + an ubiquinol [cytosol] | several | - | (EC042_1548) or (EC042_1125) | -
ETF-QO | a reduced electron-transfer flavoprotein + a ubiquinone => an ubiquinol + an oxidized electron-transfer flavoprotein + H+ | cytosol | - | EC042_0045 | -
glutaryl coenzyme A dehydrogenase | glutaryl-CoA + an oxidized electron-transfer flavoprotein + 2 H+ => crotonyl-CoA + CO2 + a reduced electron-transfer flavoprotein | cytosol | - | EC042_1868 | -
1.5.5.1-RXN-YEAST | ubiquinone-6 + a reduced electron-transfer flavoprotein => an oxidized electron-transfer flavoprotein + ubiquinol-6 + H+ | cytosol | - | EC042_0045 | -
RXN1G01-39 | 8-phenyloctanoyl-CoA + an oxidized electron-transfer flavoprotein + H+ => (2E)-phenyloct-2-enoyl-CoA + a reduced electron-transfer flavoprotein | cytosol | - | EC042_0238 | -
RXN-11811 | ammonia + H+ <=> ammonium | cytosol | - | - | -
ribosomal small subunit pseudouridine synthase A | a uridine516 in 16S rRNA => a 16S rRNA pseudouridine516 | cytosol | - | EC042_2416 | -
ribosomal large subunit pseudouridine synthase D | uridine2457 in 23S rRNA => a pseudouridine2457 in 23S rRNA | cytosol | - | (EC042_1206) or (EC042_4391) or (EC042_2796) | -
ribosomal large subunit pseudouridine synthase D | a uridine2604 in 23S rRNA => a pseudouridine2604 in 23S rRNA | cytosol | - | (EC042_4391) or (EC042_2796) | -
ribosomal large subunit pseudouridine synthase B | uridine2605 in 23S rRNA => a pseudouridine2605 in 23S rRNA | cytosol | - | (EC042_4391) or (EC042_1305) or (EC042_2796) or (EC042_1394) | -
ribosomal large subunit pseudouridine synthase D | a 23S rRNA uridine1911/1915/1917 => a pseudouridine1911/1915/1917 in 23S rRNA | cytosol | - | (EC042_4391) or (EC042_2796) | -
ribosomal large subunit pseudouridine synthase C | uridine955/2504/2580 in 23S rRNA => a pseudouridine955/2504/2580 in 23S rRNA | cytosol | - | (EC042_1155) or (EC042_4391) or (EC042_2796) | -
tRNA pseudouridine synthase C | a uridine55 in tRNA => a pseudouridine55 in tRNA | cytosol | - | (EC042_2989) or (EC042_3457) | -
tRNA pseudouridine synthase C | a uridine65 in tRNA => a pseudouridine65 in tRNA | cytosol | - | (EC042_2989) or (EC042_3457) | -
tRNA pseudouridine synthase C | a uridine13 in tRNA => a pseudouridine13 in tRNA | cytosol | - | (EC042_2989) or (EC042_2939) or (EC042_3457) | -
ribosomal large subunit pseudouridine synthase D | a uridine32 in tRNA => a pseudouridine32 in tRNA | cytosol | - | (EC042_0061) or (EC042_2989) or (EC042_3457) or (EC042_4391) or (EC042_2796) | -
23S RNA PSI746 synthase | uridine746 in 23S rRNA => a pseudouridine746 in 23S rRNA | cytosol | - | (EC042_4391) or (EC042_1206) or (EC042_0061) or (EC042_2796) | -
alpha-galactosidase | an α-D-galactoside + H2O => α-D-galactopyranose + a non galactosylated galactose acceptor | cytosol | - | (EC042_1623) or (EC042_4485) | -
3-phenylpropionate dioxygenase ferredoxin--NAD(+) reductase component | a reduced 2[4Fe-4s] ferredoxin + NAD+ + H+ <=> an oxidized 2[4Fe-4s] ferredoxin + NADH | cytosol | - | EC042_2746 | -
RXN-12430 | 1-palmitoyl-2-linoleoyl-phosphatidylcholine + H2O => 1-linoleoyl-sn-glycero-3-phosphocholine + palmitate + H+ | cytosol | - | EC042_4201 | -
acyl-[acyl-carrier-protein] synthetase  (n-C16:0) | palmitate + a soluble [acyl-carrier protein] + ATP => diphosphate + a palmitoyl-[acp] + AMP | cytosol | - | EC042_3034 and EC042_3740 | -
tRNA (guanine-N(1)-)-methyltransferase | S-adenosyl-L-methionine + a guanine37 in tRNA => an N1-methylguanine37 in tRNA + S-adenosyl-L-homocysteine + H+ | cytosol | - | EC042_2807 | -
tRNA (guanine-N(1)-)-methyltransferase | S-adenosyl-L-methionine + a guanine9 in tRNA => an N1-methylguanine9 in tRNA + S-adenosyl-L-homocysteine + H+ | cytosol | - | EC042_2807 | -
L-asparaginyl-tRNAasn hydrolase | an L-asparaginyl-[tRNAAsn] + H2O => L-asparagine + tRNAAsn + H+ | cytosol | - | (EC042_0295) or (EC042_0190) or (EC042_1261) or (EC042_1268) | -
putative amino acid racemase | L-asparagine <=> D-asparagine | cytosol | - | (EC042_3642) or (EC042_3158) | -
3-isopropylmalate dehydratase | (2R,3S)-3-isopropylmalate <=> (2S)-2-isopropylmalate | cytosol | - | (EC042_0074) or (EC042_0075) | -
phosphatidylglycerophosphatase A | phosphatidylglycerolphosphate (1-oleoyl, 2-palmitoyl) + H2O => 1-oleoyl-2-palmitoyl-phosphatidylglycerol + phosphate | cytosol | - | (EC042_1403) or (EC042_0453) or (EC042_2407) | -
RXN-13329 | H+ + 2-iminoacetate + H2O => glyoxylate + ammonium | cytosol | - | - | -
putative uroporphyrinogen-III C-methyltransferase | 2 S-adenosyl-L-methionine + uroporphyrinogen-III => 2 S-adenosyl-L-homocysteine + precorrin-2 + H+ | cytosol | - | (EC042_4178) or (EC042_1958) or (EC042_3630) | -
alkanesulfonate monooxygenase | isethionate + FMNH2 + dioxygen => glycolaldehyde + sulfite + H2O + FMN + 2 H+ | cytosol | - | EC042_1026 | -
RXN-13459 | (2Z)-2-hydroxypenta-2,4-dienoate <=> (3E)-2-oxopent-3-enoate | cytosol | - | - | -
RXN-13460 | (S)-4-hydroxy-2-oxopentanoate => (2Z)-2,4-dihydroxypent-2-enoate | cytosol | - | - | -
acetaldehyde dehydrogenase | isobutanal + coenzyme A + NAD+ <=> isobutanoyl-CoA + NADH + H+ | cytosol | - | (EC042_1294) or (EC042_0388) | -
RXN-13684 | a mercapturate + H2O => an L-cysteine-S-conjugate + acetate | cytosol | - | EC042_1455 | -
ammonium-hydroxide:NADP+ oxidoreductase | nitrite + 3 NADH + 5 H+ => ammonium + 2 H2O + 3 NAD+ | cytosol | - | (EC042_3627) or (EC042_3628) | -
sophorosyloxyfatty acid 6',6''-diacetate acetylesterase | a sophorosyloxyfatty acid 6',6''-diacetate + H2O => a sophorosyloxyfatty acid O(6'')-acetate + acetate + H+ | cytosol | - | EC042_0514 | -
acetyl esterase | a sophorosyloxyfatty acid O(6'')-acetate + H2O => a sophorosyloxyfatty acid + acetate + H+ | cytosol | - | EC042_0514 | -
aconitate hydratase 1 (citrate hydro-lyase 1) | citrate <=> D-threo-isocitrate | cytosol | - | (EC042_0117) or (EC042_1401) or (EC042_0790) | -
isocitrate dehydrogenase (NADP+) | NADP+ + D-threo-isocitrate <=> oxalosuccinate + NADPH + H+ | cytosol | - | EC042_1207 | -